One subsystem of RA8 (SystemsBioinformatics/pub-data), a genome-scale metabolic model of Pseudomonas putida KT2440: 4 reactions and 6 genes.

- 2-phospho-D-glycerate <-> 3-phospho-D-glycerate in the system. 2,3-bisphosphoglycerate-independent phosphoglycerate mutase;cofactor-independent phosphoglycerate mutase;2,3-bisphosphoglycerate-dependent phosphoglycerate mutase (EC 5.4.2.12), encoded by PP_5056.
- 2-phospho-D-glycerate <-> phosphoenolpyruvate + H2O in the system. enolase;phosphoglycerate enolase;phosphopyruvate hydratase (EC 4.2.1.11), encoded by PP_1612.
- ADP + phosphoenolpyruvate + H+ -> ATP + pyruvate in the system. pyruvate kinase (EC 2.7.1.40), encoded by PP_1362 or PP_4301.
- CoA + NAD+ + pyruvate -> acetyl-CoA + CO2 + NADH in the system. pyruvate dehydrogenase, encoded by PP_0339 or PP_4187.

Genes: PP_5056, PP_0339, PP_4187, PP_1612, PP_1362, PP_4301

Subsystem: photosynthetic 3-hydroxybutanoate biosynthesis (engineered)